AGORA2 Escherichia coli PA33: Lysine metabolism
Organism: Escherichia coli PA33
15 reactions and 12 genes.

1. 4-hydroxy-tetrahydrodipicolinate synthase
   L-Aspartate 4-semialdehyde + Pyruvate <-> 4-hydroxy-tetrahydrodipicolinate + H2O + H+  (cytosol)
   Genes: 1005504.3.3193.peg

2. 4-hydroxy-tetrahydrodipicolinate reductase
   4-hydroxy-tetrahydrodipicolinate + H+ + NADH <-> H2O + NAD+ + 2,3,4,5-Tetrahydrodipicolinate  (cytosol)
   Genes: 1005504.3.89.peg

3. tetrahydrodipicolinate succinylase, EC 2.3.1.117
   H2O + Succinyl-CoA + 2,3,4,5-Tetrahydrodipicolinate -> CoA + N-Succinyl-2-L-amino-6-oxoheptanedioate  (cytosol)
   Genes: 1005504.3.226.peg

4. succinyldiaminopimelate transaminase, EC 2.6.1.17
   2-Oxoglutarate + N-Succinyl-LL-2,6-diaminoheptanedioate <-> L-glutamate + N-Succinyl-2-L-amino-6-oxoheptanedioate  (cytosol)
   Genes: 1005504.3.4067_8.peg

5. 5-aminopentanoate:2-oxoglutarate aminotransferase, EC 2.6.1.48
   5-Aminopentanoate + 2-Oxoglutarate <-> L-glutamate + 5-Oxopentanoate  (cytosol)

6. glutarate-semialdehyde:NAD+ oxidoreductase, EC 1.2.1.20
   H2O + NAD+ + 5-Oxopentanoate <-> Glutarate + 2 H+ + NADH  (cytosol)

7. glutaryl-CoA synthetase, EC 6.2.1.6
   ATP + CoA + Glutarate -> ADP + glutaryl-CoA(5-) + phosphate  (cytosol)

8. N-acetyl-L,L-diaminopimelate deacetylase, EC 3.5.1.47
   H2O + N6-Acetyl-LL-2,6-diaminoheptanedioate <-> LL-2,6-Diaminoheptanedioate + Acetate  (cytosol)
   Genes: 1005504.3.4603_17.peg

9. diaminopimelate epimerase, EC 5.1.1.7
   LL-2,6-Diaminoheptanedioate <-> meso-2,6-Diaminoheptanedioate  (cytosol)
   Genes: ECPA33_RS03025

10. diaminopimelate decarboxylase, EC 4.1.1.20
   meso-2,6-Diaminoheptanedioate + H+ -> CO2 + L-lysine  (cytosol)
   Genes: 1005504.3.2839_21.peg or 1005504.3.4619_22.peg

11. Lysine 2,3-aminomutase (EC 5.4.3.2)
   L-lysine <-> (3S)-3,6-Diaminohexanoate  (cytosol)
   Genes: ECPA33_RS01340

12. lysine decarboxylase, EC 4.1.1.18
   H+ + L-lysine -> 1,5-Diaminopentane + CO2  (cytosol)
   Genes: ECPA33_RS01415 or ECPA33_RS23800

13. Cadaverine aminotranferase
   1,5-Diaminopentane + 2-Oxoglutarate -> L-glutamate + H2O + H+ + Piperideine  (cytosol)

14. Piperideine dehydrogenase, EC 1.5.1
   2 H2O + NAD+ + Piperideine -> 5-Aminopentanoate + H+ + NADH  (cytosol)

15. succinyl-diaminopimelate desuccinylase, EC 3.5.1.18
   H2O + N-Succinyl-LL-2,6-diaminoheptanedioate -> LL-2,6-Diaminoheptanedioate + Succinate  (cytosol)
   Genes: 1005504.3.3186.peg

Genes: 1005504.3.89.peg, 1005504.3.3193.peg, 1005504.3.4603_17.peg, 1005504.3.2839_21.peg, 1005504.3.4619_22.peg, ECPA33_RS03025, ECPA33_RS01340, ECPA33_RS01415, ECPA33_RS23800, 1005504.3.3186.peg, 1005504.3.4067_8.peg, 1005504.3.226.peg